One subsystem of 626932.184 (emmamglass/ProbioticsAndWomensHealth), a genome-scale metabolic model of Alistipes indistinctus: 7 reactions and 10 genes.
The model file names no subsystems; reactions are grouped by the subsystem or pathway that their identifiers have in BiGG, VMH, KEGG or MetaCyc, so a group may be only a fragment of its pathway.
Identifiers like ald:GFH31_02270 are KEGG genes, often of other species, which seem to stand in for this genome's matching genes.

- (R)-S-Lactoylglutathione <-> GSH + 2-Oxopropanal in the cytosol. (R)-S-Lactoylglutathione methylglyoxal-lyase (isomerizing) (EC 4.4.1.5), encoded by haxi:HAALTHF_01000n or ald:GFH31_02270 or cpor:BED41_12395.
- H2O + (R)-S-Lactoylglutathione <-> D-Lactate + GSH + H+ in the cytosol. Glyoxalase Ii (EC 3.1.2.6), encoded by tar:TALC_00421 or ald:GFH31_11605.
- NADP + L-Malate <-> NADPH + CO2 + Pyruvate in the cytosol. Malate Dehydrogenase (Oxaloacetate Decarboxylating) (Nadp+) (EC 1.1.1.40), encoded by ald:GFH31_07475.
- NTP + Pyruvate <-> NDP + Phosphoenolpyruvate + H+ in the cytosol. NTP:pyruvate O2-phosphotransferase (EC 2.7.1.40), encoded by ald:GFH31_00765.
- H2O + ATP + Pyruvate -> Phosphate + AMP + Phosphoenolpyruvate + 3 H+ in the cytosol. ATP:pyruvate, water phosphotransferase (EC 2.7.9.2), encoded by tte:TTE0164.
- Ferricytochrome b1 + H2O + Pyruvate <-> Ferrocytochrome b1 + CO2 + Acetate + 2 H+ in the cytosol. Pyruvate:Ubiquinone Oxidoreductase (EC 1.2.5.1), encoded by bcac:CGC64_17040.
- ATP + Phosphate + Pyruvate -> PPi + AMP + Phosphoenolpyruvate + 2 H+ in the cytosol. Ppdk (EC 2.7.9.1), encoded by ald:GFH31_07605.

Subsystem: Pyruvate metabolism